One subsystem of filtered-Reactions.tbl (DriesClose/Validation-PaRMMoSaHN), a genome-scale metabolic model of an organism or community that the file does not name: 4 reactions and 4 genes.

- PRPP + Adenine -> PPi + H+ + AMP in the cytosol. AMP:diphosphate phospho-D-ribosyltransferase (EC 2.4.2.7), encoded by EABAIN_00100 or EABAIN_03250 or EABAIN_07840.
- PRPP + Guanine -> PPi + H+ + GMP in the cytosol. GMP:diphosphate 5-phospho-alpha-D-ribosyltransferase (EC 2.4.2.7), encoded by EABAIN_00100 or EABAIN_03250 or EABAIN_06105 or EABAIN_07840.
- PRPP + 5-Amino-4-imidazolecarboxyamide -> PPi + H+ + AICAR in the cytosol. 1-(5'-Phosphoribosyl)-5-amino-4-imidazolecarboxamide:pyrophosphate phosphoribosyltransferase (EC 2.4.2.7), encoded by EABAIN_03250.
- PPi + H+ + AICAR <-> PRPP + C04051 in the cytosol. adenine phosphoribosyltransferase (EC 2.4.2.7), encoded by EABAIN_03250.

Subsystem: adenine and adenosine salvage II